Path2Models BMID000000142789: Styrene degradation
Organism: Streptococcus mutans GS-5
2 reactions and 1 gene.
The model assigns no subsystems; reactions are grouped by the KEGG pathway of their KEGG reaction, so a group may be only a fragment of its pathway. Arrows are two-way because the pipeline did not curate directions.

1. 2-phenylacetamide amidohydrolase, EC 3.5.1.4
   H(+) + H2O + 2-phenylacetamide <-> H(+) + NH4(+) + phenylacetate  (intracellular)
   Genes: SMUGS5_05405

2. R05551, EC 3.5.1.4, 3.5.1.49
   H2O + acrylamide <-> acrylate + NH4(+)  (intracellular)
   Genes: SMUGS5_05405